Ascorbate and aldarate metabolism in Escherichia coli DEC6D
Subsystem of AGORA2 Escherichia coli DEC6D, a genome-scale metabolic model of Escherichia coli DEC6D, version 2.01. It holds 7 reactions and 14 genes.

1. 2-Dehydro-3-deoxy-L-arabinonate hydro-lyase, EC 4.2.1.43
   2-Dehydro-3-deoxy-L-pentonate => 2,5-Dioxopentanoate + H2O  (cytosol)
   Genes: WP_000048204.1 or BC03_RS11195 or BC03_RS11155 or WP_001044796.1
   MetaNetX MNXR7131

2. L-ascorbate 6-phosphate lactonase, EC 3.1.1.-
   L-ascorbate-6-phosphate + H2O => 3-keto-L-gulonate-6-phosphate + H+  (cytosol)
   Genes: BC03_RS00840
   MetaNetX MNXR68413

3. galactarate dehydratase, EC 4.2.1.42
   D-Galactarate => 5-Dehydro-4-deoxy-D-glucarate + H2O  (cytosol)
   Genes: (BC03_RS05955 or WP_001273753.1) or (BC03_RS02860 or WP_001226601.1 or BC03_RS27105 or BC03_RS27100)
   MetaNetX MNXR2498

4. 5-dehydro-4-deoxyglucarate aldolase, EC 4.1.2.20
   5-Dehydro-4-deoxy-D-glucarate => 2-Hydroxy-3-oxopropanoate + Pyruvate  (cytosol)
   Genes: BC03_RS05965
   MetaNetX MNXR2674

5. 2-dehydro-3-deoxyglucarate aldolase (EC 4.1.2.20)
   2-Hydroxy-3-oxopropanoate + Pyruvate <=> 2-Dehydro-3-deoxy-D-glucarate  (cytosol)
   Genes: BC03_RS05965
   MetaNetX MNXR6097

6. glucarate dehydratase, EC 4.2.1.40
   D-glucarate(2-) => 5-Dehydro-4-deoxy-D-glucarate + H2O  (cytosol)
   Genes: WP_000098255.1 or BC03_RS07690
   MetaNetX MNXR2675

7. D-glucarate hydro-lyase, EC 4.2.1.40
   D-glucarate(2-) => 2-Dehydro-3-deoxy-D-glucarate + H2O  (cytosol)
   Genes: BC03_RS07690 or WP_000098255.1
   MetaNetX MNXR17798

Genes: WP_000048204.1, BC03_RS11195, BC03_RS11155, WP_001044796.1, BC03_RS05965, BC03_RS00840, BC03_RS05955, WP_001273753.1, BC03_RS02860, WP_001226601.1, BC03_RS27105, BC03_RS27100, WP_000098255.1, BC03_RS07690